Carbohydrates and related molecules in an organism or community that the file does not name
Subsystem of lane121s003972_shovill (franciscozorrilla/soil_auxo), a genome-scale metabolic model of an organism or community that the file does not name. It holds 24 reactions and 29 genes.
The model file names no subsystems; reactions are grouped by the subsystem or pathway that their identifiers have in BiGG, VMH, KEGG or MetaCyc, so a group may be only a fragment of its pathway.

1. Alpha amylase, EC 3.2.1.1
   Starch -> Dextrin  (extracellular space)
   Genes: contig00004_274

2. Aldehyde dehydrogenase  propanal  NAD
   H2O + Nicotinamide adenine dinucleotide + Propanal -> 2 H+ + Nicotinamide adenine dinucleotide - reduced + Propionate (n-C3:0)  (cytosol)
   Genes: contig00001_810 or contig00001_904 or contig00002_100

3. Aldehyde dehydrogenase  aminoacetaldehyde  NAD
   Aminoacetaldehyde C2H5NO + H2O + Nicotinamide adenine dinucleotide -> Glycine + 2 H+ + Nicotinamide adenine dinucleotide - reduced  (cytosol)
   Genes: contig00001_810 or contig00001_904 or contig00002_100

4. Aldehyde dehydrogenase  methylmalonate semialdehyde  NAD
   H2O + S Methylmalonate semialdehyde + Nicotinamide adenine dinucleotide -> 2 H+ + Methylmalonate + Nicotinamide adenine dinucleotide - reduced  (cytosol)
   Genes: contig00001_810 or contig00001_904 or contig00002_100

5. Aldehyde dehydrogenase  hexanal  NAD, EC 1.2.1.3, 1.2.1.36, 1.2.1.48, 1.2.1.5
   H2O + Hexanal + Nicotinamide adenine dinucleotide -> 2 H+ + Hexanoate (n-C6:0) + Nicotinamide adenine dinucleotide - reduced  (cytosol)
   Genes: contig00001_810 or contig00001_904 or contig00002_100

6. Arabinose reductase, EC 1.1.1.2, 1.1.1.21
   L-Arabinose + H+ + Nicotinamide adenine dinucleotide phosphate - reduced <-> L Arabinitol + Nicotinamide adenine dinucleotide phosphate  (cytosol)
   Genes: contig00001_250 or contig00002_913

7. Beta glucosidase  cellobiose, EC 3.2.1.21, 3.2.1.74
   Cellobiose + H2O -> 2 D-Glucose  (extracellular space)
   Genes: contig00001_845

8. Beta glucosidase  methyl alpha D glucoside, EC 3.2.1.21
   H2O + Alpha Methyl D glucoside -> D-Glucose + Methanol  (extracellular space)
   Genes: contig00001_845

9. Beta glucosidase, EC 3.2.1.21
   H2O + Beta Methylglucoside -> D-Glucose + Methanol  (extracellular space)
   Genes: contig00001_845

10. FORAMD, EC 3.5.1.49
   Formamide + H2O -> Formate + Ammonium  (cytosol)

11. Galactarate dehydratase, EC 4.2.1.42
   D Galactarate -> 5 Dehydro 4 deoxy D glucarate + H2O  (cytosol)
   Genes: contig00004_329

12. 5 dehydro 4 deoxyglucarate dehydratase
   5 Dehydro 4 deoxy D glucarate + H+ -> 2 5 Dioxopentanoate + CO2 + H2O  (cytosol)
   Genes: contig00004_334

13. Glucarate dehydratase, EC 4.2.1.40
   D-Glucarate -> 5 Dehydro 4 deoxy D glucarate + H2O  (cytosol)
   Genes: contig00004_331

14. Glyoxalate carboligase, EC 4.1.1.47
   2 Glyoxylate + H+ -> 2 Hydroxy 3 oxopropanoate + CO2  (cytosol)
   Genes: contig00004_134

15. 2 hydroxy 3 oxopropionate reductase  NAD, EC 1.1.1.60
   (R)-Glycerate + Nicotinamide adenine dinucleotide <-> 2 Hydroxy 3 oxopropanoate + H+ + Nicotinamide adenine dinucleotide - reduced  (cytosol)
   Genes: contig00003_357

16. Gluconokinase, EC 2.7.1.12
   ATP + D Gluconate <-> 6-Phospho-D-gluconate + ADP + H+  (cytosol)
   Genes: contig00001_919

17. Inositol catabolic reactions  lumped
   2-Inosose + ATP -> ADP + Dihydroxyacetone phosphate + 2 H+ + Malonate semialdehyde  (cytosol)
   Genes: contig00001_885 and contig00001_890 and contig00001_891 and contig00001_892 and contig00001_893

18. Alpha N arabinofuranosidase
   Alpha L Arabinan + 3 H2O -> 3 L-Arabinose  (extracellular space)
   Genes: contig00002_858 or contig00002_880

19. Methyl cis aconitase
   2-Methylcitrate <-> Methylisocitrate  (cytosol)
   Genes: contig00002_407

20. Maltodextrin glucosidase  dextrin
   Dextrin + 2 H2O -> 2 D-Glucose  (cytosol)
   Genes: contig00001_379

21. B phosphoglucomutase, EC 5.4.2.6
   Beta D glucose 6 phosphate <-> Beta D Glucose 1 phosphate  (cytosol)
   Genes: contig00001_378

22. Salicin 6 phosphate glucohydrolase, EC 3.2.1.86
   H2O + Salicin 6-phosphate -> 2 Hydroxymethyl phenol + D-Glucose 6-phosphate  (cytosol)
   Genes: contig00001_782 or contig00001_925

23. Succinate dehydrogenase
   Flavin adenine dinucleotide reduced [cytosol] + 2 H+ [extracellular space] + Menaquinone 7 [cytosol] -> Flavin adenine dinucleotide oxidized [cytosol] + 2 H+ [cytosol] + Menaquinol 7 [cytosol]
   Genes: contig00002_851 and contig00002_852 and contig00002_853

24. Tartrate decarboxylase, EC 4.1.1.73
   H+ + L-tartrate -> CO2 + (R)-Glycerate  (cytosol)
   Genes: contig00004_170